PlantCoreMetabolism v1.3.0 (NAMlab/PlantEd): gluconeogenesis
Organism: an organism or community that the file does not name
60 reactions.

- FRUCTOSE-16-DIPHOSPHATE <=> GAP + DIHYDROXY-ACETONE-PHOSPHATE in the plastid. F16ALDOLASE-RXN:Fructose-bisphosphate aldolase (EC 4.1.2.13), no gene assigned.
- GAP + Pi + NAD <=> H+ + NADH + DPG in the plastid. GAPOXNPHOSPHN-RXN:Glyceraldehyde 3-phosphate dehydrogenase (phosphorylating) (EC 1.2.1.12), no gene assigned.
- 0.1 H+ + G3P + ATP <=> DPG + ADP in the plastid. PHOSGLYPHOS-RXN:Phosphoglycerate kinase (EC 2.7.2.3), no gene assigned.
- FRUCTOSE-16-DIPHOSPHATE <=> DIHYDROXY-ACETONE-PHOSPHATE + GAP in the cytoplasm. F16ALDOLASE-RXN:Fructose-bisphosphate aldolase (EC 4.1.2.13), no gene assigned.
- GAP + NAD + Pi <=> 1.3 H+ + NADH + DPG in the cytoplasm. GAPOXNPHOSPHN-RXN:Glyceraldehyde 3-phosphate dehydrogenase (phosphorylating) (EC 1.2.1.12), no gene assigned.
- 0.15 H+ + G3P + ATP <=> DPG + ADP in the cytoplasm. PHOSGLYPHOS-RXN:Phosphoglycerate kinase (EC 2.7.2.3), no gene assigned.
- G3P <=> 2-PG in the plastid. 3PGAREARR-RXN:Phosphoglycerate mutase (EC 5.4.2.1), no gene assigned.
- 2-PG <=> H2O + PHOSPHO-ENOL-PYRUVATE in the plastid. 2PGADEHYDRAT-RXN:Phosphopyruvate hydratase (EC 4.2.1.11), no gene assigned.
- 0.3 H+ + FRUCTOSE-16-DIPHOSPHATE + H2O => FRUCTOSE-6P + Pi in the cytoplasm. F16BDEPHOS-RXN:Fructose-bisphosphatase (EC 3.1.3.11), no gene assigned.
- GLC-6-P <=> FRUCTOSE-6P in the cytoplasm. PGLUCISOM-RXN:Glucose-6-phosphate isomerase (EC 5.3.1.9), no gene assigned.
- FRUCTOSE-16-DIPHOSPHATE + H2O => Pi + FRUCTOSE-6P in the plastid. F16BDEPHOS-RXN:Fructose-bisphosphatase (EC 3.1.3.11), no gene assigned.
- GLC-6-P <=> FRUCTOSE-6P in the plastid. PGLUCISOM-RXN:Glucose-6-phosphate isomerase (EC 5.3.1.9), no gene assigned.
- G3P <=> 2-PG in the cytoplasm. 3PGAREARR-RXN:Phosphoglycerate mutase (EC 5.4.2.1), no gene assigned.
- 2-PG <=> H2O + PHOSPHO-ENOL-PYRUVATE in the cytoplasm. 2PGADEHYDRAT-RXN:Phosphopyruvate hydratase (EC 4.2.1.11), no gene assigned.
- HCO3 + 0.3 H+ + PHOSPHO-ENOL-PYRUVATE => OXALACETIC_ACID + Pi in the cytoplasm. PEPCARBOX-RXN:Phosphoenolpyruvate carboxylase (EC 4.1.1.31), no gene assigned.
- MAL + NAD <=> H+ + NADH + OXALACETIC_ACID in the cytoplasm. MALATE-DEH-RXN:Malate dehydrogenase (EC 1.1.1.37), no gene assigned.
- MAL + NADP => PYRUVATE + CARBON-DIOXIDE + NADPH in the plastid. MALIC-NADP-RXN:Malate dehydrogenase (oxaloacetate decarboxylating) (NADP+) (EC 1.1.1.40), no gene assigned.
- MAL + NAD <=> H+ + NADH + OXALACETIC_ACID in the plastid. MALATE-DEH-RXN:Malate dehydrogenase (EC 1.1.1.37), no gene assigned.
- MAL + NAD <=> OXALACETIC_ACID + H+ + NADH in the mitochondrion. MALATE-DEH-RXN:Malate dehydrogenase (EC 1.1.1.37), no gene assigned.
- MAL + NAD <=> H+ + NADH + OXALACETIC_ACID in the peroxisome. MALATE-DEH-RXN:Malate dehydrogenase (EC 1.1.1.37), no gene assigned.
- FRUCTOSE-16-DIPHOSPHATE <=> GAP + DIHYDROXY-ACETONE-PHOSPHATE in the plastid. F16ALDOLASE-RXN:Fructose-bisphosphate aldolase (EC 4.1.2.13), no gene assigned.
- GAP + Pi + NAD <=> H+ + NADH + DPG in the plastid. GAPOXNPHOSPHN-RXN:Glyceraldehyde 3-phosphate dehydrogenase (phosphorylating) (EC 1.2.1.12), no gene assigned.
- 0.1 H+ + G3P + ATP <=> DPG + ADP in the plastid. PHOSGLYPHOS-RXN:Phosphoglycerate kinase (EC 2.7.2.3), no gene assigned.
- FRUCTOSE-16-DIPHOSPHATE <=> DIHYDROXY-ACETONE-PHOSPHATE + GAP in the cytoplasm. F16ALDOLASE-RXN:Fructose-bisphosphate aldolase (EC 4.1.2.13), no gene assigned.
- GAP + NAD + Pi <=> DPG + 1.3 H+ + NADH in the cytoplasm. GAPOXNPHOSPHN-RXN:Glyceraldehyde 3-phosphate dehydrogenase (phosphorylating) (EC 1.2.1.12), no gene assigned.
- 0.15 H+ + G3P + ATP <=> DPG + ADP in the cytoplasm. PHOSGLYPHOS-RXN:Phosphoglycerate kinase (EC 2.7.2.3), no gene assigned.
- G3P <=> 2-PG in the plastid. 3PGAREARR-RXN:Phosphoglycerate mutase (EC 5.4.2.1), no gene assigned.
- 2-PG <=> H2O + PHOSPHO-ENOL-PYRUVATE in the plastid. 2PGADEHYDRAT-RXN:Phosphopyruvate hydratase (EC 4.2.1.11), no gene assigned.
- 0.3 H+ + FRUCTOSE-16-DIPHOSPHATE + H2O => FRUCTOSE-6P + Pi in the cytoplasm. F16BDEPHOS-RXN:Fructose-bisphosphatase (EC 3.1.3.11), no gene assigned.
- GLC-6-P <=> FRUCTOSE-6P in the cytoplasm. PGLUCISOM-RXN:Glucose-6-phosphate isomerase (EC 5.3.1.9), no gene assigned.
- FRUCTOSE-16-DIPHOSPHATE + H2O => FRUCTOSE-6P + Pi in the plastid. F16BDEPHOS-RXN:Fructose-bisphosphatase (EC 3.1.3.11), no gene assigned.
- GLC-6-P <=> FRUCTOSE-6P in the plastid. PGLUCISOM-RXN:Glucose-6-phosphate isomerase (EC 5.3.1.9), no gene assigned.
- G3P <=> 2-PG in the cytoplasm. 3PGAREARR-RXN:Phosphoglycerate mutase (EC 5.4.2.1), no gene assigned.
- 2-PG <=> H2O + PHOSPHO-ENOL-PYRUVATE in the cytoplasm. 2PGADEHYDRAT-RXN:Phosphopyruvate hydratase (EC 4.2.1.11), no gene assigned.
- HCO3 + 0.3 H+ + PHOSPHO-ENOL-PYRUVATE => OXALACETIC_ACID + Pi in the cytoplasm. PEPCARBOX-RXN:Phosphoenolpyruvate carboxylase (EC 4.1.1.31), no gene assigned.
- MAL + NAD <=> H+ + NADH + OXALACETIC_ACID in the cytoplasm. MALATE-DEH-RXN:Malate dehydrogenase (EC 1.1.1.37), no gene assigned.
- MAL + NADP => PYRUVATE + CARBON-DIOXIDE + NADPH in the plastid. MALIC-NADP-RXN:Malate dehydrogenase (oxaloacetate decarboxylating) (NADP+) (EC 1.1.1.40), no gene assigned.
- MAL + NAD <=> H+ + NADH + OXALACETIC_ACID in the plastid. MALATE-DEH-RXN:Malate dehydrogenase (EC 1.1.1.37), no gene assigned.
- MAL + NAD <=> OXALACETIC_ACID + H+ + NADH in the mitochondrion. MALATE-DEH-RXN:Malate dehydrogenase (EC 1.1.1.37), no gene assigned.
- MAL + NAD <=> H+ + NADH + OXALACETIC_ACID in the peroxisome. MALATE-DEH-RXN:Malate dehydrogenase (EC 1.1.1.37), no gene assigned.
- FRUCTOSE-16-DIPHOSPHATE <=> GAP + DIHYDROXY-ACETONE-PHOSPHATE in the plastid. F16ALDOLASE-RXN:Fructose-bisphosphate aldolase (EC 4.1.2.13), no gene assigned.
- GAP + Pi + NAD <=> H+ + NADH + DPG in the plastid. GAPOXNPHOSPHN-RXN:Glyceraldehyde 3-phosphate dehydrogenase (phosphorylating) (EC 1.2.1.12), no gene assigned.
- 0.1 H+ + G3P + ATP <=> DPG + ADP in the plastid. PHOSGLYPHOS-RXN:Phosphoglycerate kinase (EC 2.7.2.3), no gene assigned.
- FRUCTOSE-16-DIPHOSPHATE <=> DIHYDROXY-ACETONE-PHOSPHATE + GAP in the cytoplasm. F16ALDOLASE-RXN:Fructose-bisphosphate aldolase (EC 4.1.2.13), no gene assigned.
- GAP + NAD + Pi <=> DPG + 1.3 H+ + NADH in the cytoplasm. GAPOXNPHOSPHN-RXN:Glyceraldehyde 3-phosphate dehydrogenase (phosphorylating) (EC 1.2.1.12), no gene assigned.
- 0.15 H+ + G3P + ATP <=> DPG + ADP in the cytoplasm. PHOSGLYPHOS-RXN:Phosphoglycerate kinase (EC 2.7.2.3), no gene assigned.
- G3P <=> 2-PG in the plastid. 3PGAREARR-RXN:Phosphoglycerate mutase (EC 5.4.2.1), no gene assigned.
- 2-PG <=> H2O + PHOSPHO-ENOL-PYRUVATE in the plastid. 2PGADEHYDRAT-RXN:Phosphopyruvate hydratase (EC 4.2.1.11), no gene assigned.
- 0.3 H+ + FRUCTOSE-16-DIPHOSPHATE + H2O => FRUCTOSE-6P + Pi in the cytoplasm. F16BDEPHOS-RXN:Fructose-bisphosphatase (EC 3.1.3.11), no gene assigned.
- GLC-6-P <=> FRUCTOSE-6P in the cytoplasm. PGLUCISOM-RXN:Glucose-6-phosphate isomerase (EC 5.3.1.9), no gene assigned.
- FRUCTOSE-16-DIPHOSPHATE + H2O => FRUCTOSE-6P + Pi in the plastid. F16BDEPHOS-RXN:Fructose-bisphosphatase (EC 3.1.3.11), no gene assigned.
- GLC-6-P <=> FRUCTOSE-6P in the plastid. PGLUCISOM-RXN:Glucose-6-phosphate isomerase (EC 5.3.1.9), no gene assigned.
- G3P <=> 2-PG in the cytoplasm. 3PGAREARR-RXN:Phosphoglycerate mutase (EC 5.4.2.1), no gene assigned.
- 2-PG <=> H2O + PHOSPHO-ENOL-PYRUVATE in the cytoplasm. 2PGADEHYDRAT-RXN:Phosphopyruvate hydratase (EC 4.2.1.11), no gene assigned.
- HCO3 + 0.3 H+ + PHOSPHO-ENOL-PYRUVATE => OXALACETIC_ACID + Pi in the cytoplasm. PEPCARBOX-RXN:Phosphoenolpyruvate carboxylase (EC 4.1.1.31), no gene assigned.
- MAL + NAD <=> H+ + NADH + OXALACETIC_ACID in the cytoplasm. MALATE-DEH-RXN:Malate dehydrogenase (EC 1.1.1.37), no gene assigned.
- MAL + NADP => PYRUVATE + CARBON-DIOXIDE + NADPH in the plastid. MALIC-NADP-RXN:Malate dehydrogenase (oxaloacetate decarboxylating) (NADP+) (EC 1.1.1.40), no gene assigned.
- MAL + NAD <=> H+ + NADH + OXALACETIC_ACID in the plastid. MALATE-DEH-RXN:Malate dehydrogenase (EC 1.1.1.37), no gene assigned.
- MAL + NAD <=> OXALACETIC_ACID + H+ + NADH in the mitochondrion. MALATE-DEH-RXN:Malate dehydrogenase (EC 1.1.1.37), no gene assigned.
- MAL + NAD <=> H+ + NADH + OXALACETIC_ACID in the peroxisome. MALATE-DEH-RXN:Malate dehydrogenase (EC 1.1.1.37), no gene assigned.